One subsystem of AGORA2 Escherichia coli NCCP15647, a genome-scale metabolic model of Escherichia coli NCCP15647, version 2.01: 583 reactions and 111 genes.

reaction | equation | compartment | EC | gene rule | PMID
Demand for ATP, Cytosolic | ATP + H2O => ADP + H+ + phosphate | cytosol | - | - | -
DNA replication | => DNA replication | cytosol | - | unknown gene and (WP_000059111.1 or WA3_RS0112140) and WA3_RS0104835 and (WA3_RS0106965 or WP_001281242.1) and unknown gene and WA3_RS0124795 and unknown gene and WA3_RS0124010 and WA3_RS0122740 and WA3_RS0105955 and unknown genes and WA3_RS0112135 and (WA3_RS0106125 or WP_000918827.1) and WA3_RS0105915 and (WA3_RS0112125 or WP_000072067.1) and unknown gene and WA3_RS0110105 and WA3_RS0100560 and WA3_RS0115515 and (WA3_RS0107985 or WP_000126668.1) and WA3_RS0120175 and unknown gene | -
Protein biosynthesis | => Protein biosynthesis | cytosol | - | WA3_RS0110615 and WA3_RS0109265 and WA3_RS0119620 and (WA3_RS0123160 or WA3_RS0115510) and WA3_RS0120165 and WA3_RS0112145 and WA3_RS0121220 and WA3_RS0117145 and unknown gene and WA3_RS0101945 and WA3_RS0111395 and WA3_RS0114835 and unknown gene and WA3_RS0121995 and WA3_RS0120010 and unknown gene and WA3_RS0101540 and WA3_RS0120825 and WA3_RS0103770 and WA3_RS0104610 and WA3_RS0101060 and WA3_RS0125675 and WA3_RS0104620 and (WA3_RS0101505 or WP_000004432.1) and WA3_RS0104065 and WA3_RS0110180 and WA3_RS0101560 and WA3_RS0117150 and WA3_RS0101585 and unknown gene and WA3_RS0101550 and WA3_RS0101590 and WA3_RS0119605 and WA3_RS0101555 and WA3_RS0101650 and WA3_RS0101630 and (WA3_RS0108325 or WA3_RS0113265) and WA3_RS0103755 and WA3_RS0101950 and WA3_RS0101595 and WA3_RS0119595 and WA3_RS0101655 and WA3_RS0101665 and WA3_RS0121790 and WA3_RS0111790 and WA3_RS0101660 and WA3_RS0101645 and WA3_RS0101670 and WA3_RS0119610 and (WA3_RS0123155 or WA3_RS0101565) and WA3_RS0121990 and WA3_RS0106120 and WA3_RS0101620 and WA3_RS0121785 and WA3_RS0100525 and WA3_RS0101640 and WA3_RS0101615 and WA3_RS0101610 and WA3_RS0121170 and WA3_RS0109075 and WA3_RS0111795 and WA3_RS0121685 and WA3_RS0101625 and WA3_RS0103765 and WA3_RS0101675 and WA3_RS0124745 and WA3_RS0110085 and WA3_RS0120810 and WA3_RS0104615 and WA3_RS0101575 and WA3_RS0101605 and WA3_RS0101580 and WA3_RS0116960 and WA3_RS0101600 and WA3_RS0101635 and WA3_RS0114825 and WA3_RS0119625 | -
RNA transcription | => RNA transcription | cytosol | - | WA3_RS0101330 and unknown gene and WA3_RS0104600 and unknown genes and WA3_RS0120820 and WA3_RS0106075 and WA3_RS0107400 and WA3_RS0101545 and (WA3_RS0121705 or WP_001031055.1) and (WA3_RS0112150 or WP_000239730.1) and WA3_RS0104605 and (WA3_RS0106130 or WP_000437371.1) | -
Boundary reactions, cytosol, leaves the system: 4-Hydroxy-benzyl alcohol; 5-deoxyribose; 5-Methylthio-D-ribose; S-Adenosyl-4-methylthio-2-oxobutanoate; glycolaldehyde; Hydroquinone; Sodium; Biotin; 5-Deoxyadenosine; glycine betaine; KDO(2)-lipid IV(A) with laurate; [ThiS protein].
Boundary reactions, cytosol, both ways: 4,5-dihydroxy-2,3-pentanedione; Produced biomass; 5,6-Dimethylbenzimidazole; Sulfur; Thiocarboxy-[ThiS protein].
Boundary reactions, extracellular space, both ways: 1,5-Diaminopentane; 1-hydroxy S-ibuprofen; 1-hydroxy S-ibuprofen-glucuronide; 1-OH-midazolam-glucuronide; 1-OH-midazolam; 2-Dehydro-3-deoxy-D-gluconate; 2-Demethylmenaquinone 8; 2-hydroxy-atorvastatin-acid / ortho-hydroxy-atorvastatin acid; 2-hydroxy-atorvastatin-acyl-glucuronide; 2-hydroxy-atorvastatin-lactone / ortho-hydroxy-atorvastatin lactone; 2-hydroxy-atorvastatin-lactone-glucuronide; 2-hydroxy-S-ibuprofen; 2-hydroxy S-ibuprofen-glucuronide; 2-Hydroxyphenylacetate; 2-Oxobutanoate; 2-Hydroxycarbamazepine; 2-Hydroxy Carbamazepine Glucuronide; 2-Hydroxymetronidazole; 2-Hydroxymetronidazole Glucuronide; (3,4-dihydroxyphenyl)acetate; 3-hydroxy S-ibuprofen; 3-hydroxy S-ibuprofen-glucuronide; 3-Hydroxyphenylacetate; 3-methoxy-acetaminophen; 3-Hydroxycarbamazepine; 3-Hydroxy Carbamazepine Glucuronide; 3-Hydroxydesloratadine; 3-Hydroxydesloratadine Glucuronide; 3-Hydroxy N-Desethylamiodarone (3-Hydroxy_MDEA) (M8); 3-Hydroxy N-Desethylamiodarone Glucuronide (3-Hydroxy_MDEA_Glc) (M15); 3-Hydroxymorphinan; 3-Hydroxymorphinan O-Glucuronide; 4-Aminobutanoate; 4-Aminobenzoate; 4-Dehydroxytempol; 4-Dehydroxytempol 1-O-Glucuronide; 4-OH-midazolam-glucuronide; 4-Hydroxydiclofenac; 4-Hydroxydiclofenac Glucuronide; 4-Hydroxybenzyl Ketoprofen; 4-Hydroxybenzyl Ketoprofen Glucuronide; 4-Hydroxy Levamisole (M1); 4-Hydroxy Levamisole Glucuronide; 4-Hydroxymethamphetamine; 4-Hydroxymethamphetamine Glucuronide; 4-Hydroxypropanolol; 4-Hydroxypropranolol Glucuronide; 4-Hydroxytriazolam; 4-Hydroxy Triazolam Glucuronide; 4-Hydroxyvoriconazole; 4-Hydroxyvoriconazole Glucuronide; 4-OH-midazolam; 5-Aminosalicylic Acid (Mesalamine); 5-Fluorouracil; 5-Methyltetrahydrofolate; 5-Hydroxy-Sulfapyridine; 5-Hydroxy-Sulfapyridine-O-Glucuronide; 5-hydroxy-fluvastatin; 5-hydroxy-fluvastatin-glucuronide; 6-beta-OH-gliclazide; 6-beta-OH-gliclazide-glucuronide; 6-hydroxy-fluvastatin; 6-hydroxy-fluvastatin-glucuronide; 7-Aminoclonazepam; 7-beta-OH-gliclazide; 7-beta-OH-gliclazide-glucuronide; 7-Dehydrochenodeoxycholate; 3alpha,12alpha-Dihydroxy-7-oxo-5beta-cholanate; 7-hydroxy-Efavirenz; 7-hydroxy-Efavirenz Glucuronide; 8,14-Dihydroxyefavirenz; 8,14-Dihydroxyefavirenz Glucuronide; 8-hydroxy-Efavirenz; 8-hydroxy-Efavirenz Glucuronide; chenodeoxycholate; L-cysteate(1-); N-Hydroxylated Phenacetin; N-Hydroxylated Phenacetin Glucuronide; R-6-Hydroxywarfarin; R-6-Hydroxywarfarin Glucuronate; R-7-Hydroxywarfarin; R-7-Hydroxy Warfarin Glucuronate; R-8-Hydroxywarfarin; R-8-Hydroxywarfarin Glucuronate; S-4-Hydroxywarfarin; S-4-Hydroxywarfarin Glucuronate; S-6-Hydroxywarfarin; S-6-Hydroxywarfarin Glucuronate; Acetate; N-Acetyl-5-Aminosalicylic Acid; Acetyl 4-Aminobenzoylglycine; Acetyl 4-Aminobenzoylglycine Glucuronide; Acetoacetate; Acetaldehyde; N-acetyl-D-glucosamine; N-Acetylisoniazid; acetaminophen/ paracetamol; Acetaminophen Glucuronide; Acetaminophen glucuronide; Adenosine; Adenosylcobalamin; 2-Oxoglutarate; D-alanine; L-alanine; L-alanyl-L-aspartate; L-alanyl-L-glutamine; L-alanyl-L-glutamate; L-alanylglycine; L-alanyl-L-histidine; L-alanyl-L-leucine; L-alanyl-L-threonine; Allantoin; 4-Hydroxyalprazolam; 4-Hydroxyalprazolam Glucuronide; Alpha-Hydroxyalprazolam; Alpha-Hydroxyalprazolam Glucuronide; Desmethylalfentanil (AM14); Desmethylalfentanil Glucuronide (AM14 Glucuronide); AM1c (cyclosporine); AM1c-glucuronide (cyclosporine); N-(4-Hydroxyphenyl)Propanamide (AM5); N-(4-Hydroxyphenyl)Propanamide Glucuronide (AM5 Glucuronide); Desmethylnoralfentanil (AM6); Desmethylnoralfentanil Glucuronide (AM6 Glucuronide); Amiodarone; Carboxylamiodarone (M12); Carboxylamiodarone Glucuronide (M19); Amiodarone Glucuronide (M16); 4-Aminobenzoylglycine; 4-Aminobenzoylglycine Glucuronide; Oxidation Product Of M3 M6; Amantadine M6 Glucuronide; 7-Amino Nitrozepam; L-arabinose; Arbutin; L-arginine; L-asparagine; arsenite; arsenate; L-aspartate; atorvastatin-acid; atorvastatin-acyl-glucuronide / G2; atorvastatin-ether-glucuronide -G1; atorvastatin-lactone; atorvastatin-lactone-ether-glucuronide / G3; (R)-3-hydroxybutyrate; (Bis-(P-Hydroxyphenyl)-Pyridyl-2-Methane; Bis-(P-Hydroxy-Phenyl)-Pyridyl-2-Methane Glucuronide; BILR 355; BILR M10.
Boundary reactions, extracellular space, both ways: BILR M12; BILR M14; BILR M15; BILR M16; BILR M7; Bosentan; Bosentan Glucuronide; Biotin; Butyrate; butanesulfonate; benzoate; Benzoic Acid Glucuronide; Benzamide; calcium(2+); S-carboxy ibuprofen; S-carboxy ibuprofen glucuronide; Cob(I)alamin; Cob(II)alamin; Carbamazepine; Carbamazepine Glucuronide; Cadmium; CD6168; CD6168 Glucuronide; cellobiose; L-cysteinylglycine; Chloramphenicol; Chloramphenicol 3-Glucuronide; Choline; Cholate; Citrate; Chloride; Celecoxib; Carboxycelecoxib; Carboxycelecoxib Glucuronide; Celecoxib Glucuronide; Clopidogrel Carboxylic Acid; Clopidogrel Acyl-Beta-D-Glucuronide; Carbon dioxide; Co2+; L-Carnitine; cerivastatin-M1; cerivastatin-M23; crotonobetaine; Cu2+; cerivastatin-M1-glucuronide; cerivastatin-M23-glucuronide; Cyanate; Cytidine; Clonazepam; Deaminated Amiodarone (M5); Deaminated Amiodarone Glucuronide (M14); 2-deoxyadenosine; Diclofenac; Diclofenac Acyl Glucuronide; deoxycholic acid; Deoxycytidine; Di-N-Desethylamiodarone (DDEA); Di-N-Desethylamiodarone Glucuronide Conjugate (DDEA_Glc); Desmethylastemizole; Desmethylastemozole Glucuronide; Gemcitabine; 2,2-Difluorodeoxyuridine; glycochenodeoxycholate; Deoxyguanosine; 5,6-Dihydro-5-fluorouracil; 2,3-dihydroxicinnamic acid; 3-(2,3-Dihydroxyphenyl)propanoate; Digoxin; Digoxin 16-Glucuronide; Deoxyinosine; Deleobuvir; Deleobuvir Glucuronide; Dimethylamine; Dimethyl sulfide; Dimethyl sulfoxide; 5-O-Desmethyl Donepezil; 6-O-Desmethyldonepezil; Donepezil Metabolite M11; Donepezil Metabolite M12; Donepezil Metabolite M13; Donepezil Metabolite M14; Donepezil Metabolite M9; Etravarine Dihydroxylated (M4, M5, M6); Etravarine Dihydroxylated Glucuronide; Dihydroxyvoriconazole; Dihydroxyvoriconazole Glucuronide; 2-deoxy-D-ribose; Deoxyuridine; Dextrorphan; Dextrorphan O-Glucuronide; Efavirenz; Efavirenz Glucuronide; Eltrombopag; Eltrombopag Glucuronide (M2); Eltrombopag M3 (Glucuronide Conjugate); Eltrombopag M4 (Glucuronide Conjugate); Estradiol c; 17beta-estradiol 3-glucosiduronic acid; Estriol c; 16-Glucuronide-estriol; Estrone cytosol; estrone 3-glucosiduronic acid; Ethanolamine; ethanesulfonate; Ethanol; Ezetimibe; Ezetimibe Glucuronide; formaldehyde; 5-Fluorocytosine; Fe2+; Fe3+; Ferrichrome; Folate; Formate; D-Fructose; D-Fructuronate; L-Fucose 1-phosphate; Fumarate; fluvastatin; fluvstatin-glucuronide; des-isopropyl-dihydro-fluvastatin-tetranor; des-isopropyl-dihydro-fluvastatin-tetranor-glucuronide; D-Glucose 6-phosphate; D-Galactose; D-Galactarate; D-Galactonate; galactitol; D-Galacturonate; D-Glucosamine; gamma-butyrobetaine; glycocholate; glucuronide-conjugate of 3-methoxy-acetaminophen; D-glucose; D-gluconate; D-glucarate(2-); D-glucuronate; L-glutamine; Galantamine; Galantamine Glucuronide; L-glutamate; Glycine; Glycyl-L-asparagine; Glycyl-L-aspartate; glycine betaine; Glycerol; Glycerol 3-phosphate; glycolate; Gly-Cys; Glycyl-L-glutamine; Glycyl-L-glutamate.
Boundary reactions, extracellular space, both ways: Glycylleucine; Glycyl-L-methionine; Glycylphenylalanine; Glycylproline; Glycyl-L-tyrosine; Gemfibrozil; Gemfibrozil 1-O-Beta-Glucuronide; Gemfibrozil M1 (4-Ring Hydroxylated Metabolite); Gemfibrozil M2 (Benzyl Alcohol Metabolite); Gemfibrozil M3 (Benzoic Acid Metabolite); M3 Glucuronide; M2 Glucuronide; M1 Glucuronide; Guanosine; glucuronide-thiomethyl-acetaminophen conjugate; proton; Hydrogen; Water; Hexadecanoate (n-C16:0); hexanesulfonate; Hg2+; L-histidine; Hesperetin; Hesperetin 3,7-Diglucuronide; Hesperetin 3-O-Glucuronide (Aglycone Of Hesperidin); Hesperetin 3-O-Sulfate; Hesperetin 3-O-Glucuronide 7-Sulfate; Hesperetin 7-O-Glucuronide (Aglycone Of Hesperidin); Hesperetin 7-O-Sulfate; Hesperetin 7-O-Glucuronide 3-Sulfate; Hypoxanthine; ibuprofen-S; ibuprofen acyl glucuronide; L-Idonate; L-isoleucine; Indomethacin; Indomethacin Glucuronide; indole-3-acetate; Indole; Inosine; Indinavir; Indanyl Glucuronide M1; Isethionic acid; Isoniazid; Isosorbide 5-Mononitrate; Isosorbide 5-Mononitrate 2-Beta-D-Glucuronide; potassium; Ketoprofen (2-(3-Benzoylphenyl)Propionic Acid); Ketoprofen Glucuronide; D-lactate; L-lactate; Lactulose; Lactose; L-leucine; Losartan-E3174/ losartan-M6; Losartan; Losartan-N1-glucuronide; Losartan-M4 (glucuronide derivative); Losartan-N2-glucuronide / Losartan-M7; L-lysine; L-malate; Maltose; Maltohexaose; maltotriose; D-Mannose; D-Mannose 6-phosphate; mannotriose (beta-1,4); Midazolam; Midazolam Glucuronide; Midazolam-Glucuronide; Melibiose; methanol; D-Methionine; L-methionine; L-methionyl-L-alanine; L-methionine-R-sulfoxide; L-Methionine Sulfoxide; magnesium; Misonidazole; Misonidazole Glucuronide; Mn2+; D-Mannitol; 3-(n-Morpholino)Propanesulfonic Acid; Menaquinone 7; Menaquinone 8; Morphine; Morphine 3-Glucuronide; Morphine 6-Glucuronide; methanesulfonate; Metronidazole; Metronidazole Beta-D-Glucuronide; Sodium; Nicotinate; Nicotinamide; Nitrosochloramphenicol; Ammonium; NMN; Nitrite; Nitrate; Nisoldipine (M5); Nisoldipine (M5) Glucuronide; Norverapamil; Norverapamil Glucuronide; Nitrazepam, Benzalin, Neozepam; O2; octadecanoate (n-C18:0); O-Desmethylepigalantamine; O-Desmethylepigalantamine Glucuronide; O-Desmethylgalantamine; O-Desmethylgalantamine Glucuronide; Etravarine Monohydroxylated (M1, M2, M3); Etravarine Monohydroxylated Glucuronide (M7); P-Hydroxyphenobarbital; Phenobarbital O-Glucuronide; Ornithine; oxalate(2-); phenylacetate; Lead; p-Cresol; L-phenylalanine; Protoheme; p-hydroxyphenylpropionic acid; 3-(3-Hydroxyphenyl)Propionate Glucuronide; Phenacetin Glucuronide; hydrogenphosphate; Pimelate; (R)-Pantothenate; Propionate; Diphosphate; Phenylpropanoate; L-proline; Probenecid; Probenecid Acyl Beta-D-Glucuronide; Prontosil; Prontosil Glucuronide; Propranolol; Propranolol Glucuronide; Paroxetine Mi; Paroxetine Mii; Paroxetine Mii Glucuronide; Paroxetine Mi Glucuronide; Putrescine; pitavastatin; pitavastatin-glucuronide; pravastatin; pravastatin glucuronide; Pyridoxamine; Pyridoxal; Pyridoxine; R406.
Boundary reactions, extracellular space, both ways: Lactam N-Glucuronide Of R406; R529; Glucuronide R529; R788 (Fostamatinib); Regorafenib; regorafenib-N-ß-glucuronide; Repaglinide; Repaglinide Acyl-Beta-D-Glucuronide; D-ribose; Riboflavin; L-Rhamnose; SKF 104557 (N-Despropyl Ropinirole); SKF 104557 Carbamyl Glucuronide; SKF 96990; SKF 96990 Glucuronide; Hydroxy Ropinirole; SKF 89124 Glucuronide; rosuvastatin; rosuvastatin-glucuronide; Salicin; Sb-611855 (Intermediate Of M3); Sb_Y (Intermediate Of M4); D-glucitol; SCH 488128; SCH 57871; SCH 57871 Glucuronide; selenate; selenite; D-serine; L-serine; Nw 1689 (N-Dealkylated Safinamide); Nw 1689 Acyl Glucuronide; Sulfathiazole; Sulfathiazole Glucuronide; Siroheme; simvastatin-acyl-glucuronide; 2-Sulfamoylacetylphenol; 2-Sulfamoylacetylphenol Glucuronide; simvastatin dihydroxy acid form; SN-38; SN38 glucuronide; sulfate; Spermidine; Sulfinpyrazone; Sulfinpyrazone Glucuronide; Sulfinpyrazone Sulfone; Sulfinpyrazone Sulfone Glucuronide; Sitagliptin; Sitagliptin M3 (Ether Glucuronide Conjugate Of A Hydroxylated Derivative); Sitagliptin M4 (N-Carbomyl Glucuronide Conjugate); Stachyose; Succinate; Sucrose; sulfoacetate; D-Tagaturonate; N-(2-Methyl-3-Chlorophenyl)-Anthranilic Acid; Taurine; taurocholate; taurochenodeoxycholate; Taurodeoxycholic acid; Troglitazone; Troglitazone Glucuronide; 5,6,7,8-Tetrahydrofolate; Thiamin; L-threonine; thiomethyl-sulphoxide-conjugate-acetaminophen; Thymidine; Tolfenamic Acid; Tolfenamic Acid 1A; Tolfenamic Acid 1B; Tolfenamic Acid 1X; Tolfenamic Acid 2; Tolfenamic Acid 2A; Tolfenamic Acid 3; Tolfenamic Acid 4; N-(2-Hydroxymethyl-3-Chlorophenyl)-Anthranilic Acid; N-(2-Hydroxymethyl-3-Chloro-4-Hydroxyphenyl)-Anthranilic Acid; N-(2-Formyl-3-Chlorophenyl) Anthranilic Acid; N-(2-Methyl-3- Chloro-4-Hydroxyphenyl)-Anthranilic Acid; Tolfenamic Acid M4A; N-(2-Methyl-3-Chloro-5-Hydroxyphenyl)-Anthranilic Acid; Tolfenamic Acid M5A; Tolfenamic Acid M5B; N-(2-Carboxy-3-Chlorophenyl)-Anthranilic Acid; N-(2-Methyl-3-Chloro-4-Metoxyphenyl)-Anthranilic Acid; Telmisartan; Telmisartan Glucuronide; trimethylamine; thiomethyl-conjugate-acetaminophen; Trimethylamine N-oxide; Tolcapone; Tolcapone N-Acetyl Amino Metabolite; Tolcapone N-Acetyl Amino Glucuronide; Tolcapone Amine Derivative; Tolcapone Amine Glucuronide; Tolcapone 3-Beta-D-Glucuronide; Tempol 1-O-Glucuronide And 4-O-Glucoside; Tempol 4-O-Glucoside; Tempol 4-O-Glucuronide; Tempol Hydroxylamine; Trehalose; L-tryptophan; thiomethyl-sulphoxide-acetaminophen-glucuronide; thiosulfate(2-); tetradecanoate (n-C14:0); L-tyrosine; uracil; Uridine; L-valine; Xanthine; aldehydo-D-xylose; Zinc.

Subsystem: Exchange/demand reaction